Dioxin degradation in Methanococcus maripaludis (strain C7 / ATCC BAA-1331)
Subsystem of Path2Models BMID000000141190, a genome-scale metabolic model of Methanococcus maripaludis (strain C7 / ATCC BAA-1331). It holds 2 reactions and 2 genes.
The model assigns no subsystems; reactions are grouped by the KEGG pathway of their KEGG reaction, so a group may be only a fragment of its pathway. Arrows are two-way because the pipeline did not curate directions.

- H(+) + NADH(2-) + acetyl-CoA(4-) <-> CoA + acetaldehyde + NAD(+) in the intracellular. acetaldehyde:NAD+ oxidoreductase (CoA-acetylating) (EC 1.2.1.10), encoded by MetaCyc_GHHL_740_MONOMER. KEGG R00228.
- (3E)-2-oxohex-3-enedioate <-> (3E)-2-oxohex-3-enedioate in the intracellular. R03966 (EC 5.3.2.-, 5.3.2.6), encoded by MmarC7_0159. KEGG R03966.